Unassigned in Campylobacter jejuni subsp jejuni 1893
Subsystem of AGORA2 Campylobacter jejuni subsp jejuni 1893, a genome-scale metabolic model of Campylobacter jejuni subsp jejuni 1893, version 2.01. It holds 5 reactions and 3 genes.

- ATP + H+ + Propionate => Propinol adenylate + Diphosphate in the cytosol. Propanoate:CoA ligase (AMP-forming) irreversible, encoded by WP_002920393.1 or CJE79_RS03425.
- Propinol adenylate + CoA <=> AMP + H+ + Propanoyl-CoA in the cytosol. Propinol Adenylate:Coa Ligase (AMP-Forming) Ec:6.2.1.17 Ec:6.2.1.1, encoded by WP_002920393.1 or CJE79_RS03425. MetaNetX MNXR5630.
- ATP + D-glycerate => 3-Phospho-D-glycerate + ADP + H+ in the cytosol. ATP:(R)-Glycerate 3-Phosphotransferase Ec:2.7.1.31, no gene assigned. MetaNetX MNXR2756.
- Isocitrate + NADP+ <=> oxalatosuccinate(3-) + H+ + NADPH in the cytosol. Isocitrate:NADP+ Oxidoreductase (Decarboxylating) Ec:1.1.1.42, encoded by CJE79_RS06725. KEGG R01899; MetaNetX MNXR105340.
- oxalatosuccinate(3-) + H+ => 2-Oxoglutarate + CO2 in the cytosol. Oxalosuccinate:NADP+ Oxidoreductase (Decarboxylating) Ec:1.1.1.42, encoded by CJE79_RS06725. KEGG R00268; MetaNetX MNXR105305.

Genes: CJE79_RS06725, WP_002920393.1, CJE79_RS03425